Pathway: Fatty acid metabolism - Pseudactinotalea sp. HY158
KEGG pathway psei01212
Organism: Pseudactinotalea sp. HY158 (Prokaryotes > Bacteria > Actinomycetota > Pseudactinotalea)
Derived from the reference map by orthology, which does not show that the pathway is active here.
Class: Pathway map

## beta-Oxidation (module M00087, partly present)
1. Palmitoyl-CoA => trans-Hexadec-2-enoyl-CoA. Palmitoyl-CoA + FAD <=> trans-Hexadec-2-enoyl-CoA + FADH2 (R01279, EC 1.3.3.6). Catalysed by acyl-CoA oxidase: GCE65_14805.
2. trans-Hexadec-2-enoyl-CoA <=> (S)-3-Hydroxyhexadecanoyl-CoA. Reaction R04738. No gene is listed for this step.
3. (S)-3-Hydroxyhexadecanoyl-CoA <=> 3-Oxopalmitoyl-CoA. Reaction R04737. No gene is listed for this step.
4. 3-Oxopalmitoyl-CoA <=> Tetradecanoyl-CoA + Acetyl-CoA. Tetradecanoyl-CoA + Acetyl-CoA <=> CoA + 3-Oxopalmitoyl-CoA (R03991, EC 2.3.1.16). Catalysed by acetyl-CoA acyltransferase: GCE65_07105.
5. Tetradecanoyl-CoA => trans-Tetradec-2-enoyl-CoA. Tetradecanoyl-CoA + FAD <=> trans-Tetradec-2-enoyl-CoA + FADH2 (R03990, EC 1.3.3.6). Catalysed by acyl-CoA oxidase: GCE65_14805.
6. trans-Tetradec-2-enoyl-CoA <=> (S)-3-Hydroxytetradecanoyl-CoA. Reaction R04740. No gene is listed for this step.
7. (S)-3-Hydroxytetradecanoyl-CoA <=> 3-Oxotetradecanoyl-CoA. Reaction R04739. No gene is listed for this step.
8. 3-Oxotetradecanoyl-CoA <=> Lauroyl-CoA + Acetyl-CoA. Lauroyl-CoA + Acetyl-CoA <=> CoA + 3-Oxotetradecanoyl-CoA (R03858, EC 2.3.1.16). Catalysed by acetyl-CoA acyltransferase: GCE65_07105.
9. Lauroyl-CoA => 2-trans-Dodecenoyl-CoA. Lauroyl-CoA + FAD <=> 2-trans-Dodecenoyl-CoA + FADH2 (R03857, EC 1.3.3.6). Catalysed by acyl-CoA oxidase: GCE65_14805.
10. 2-trans-Dodecenoyl-CoA <=> (S)-3-Hydroxydodecanoyl-CoA. Reaction R04170. No gene is listed for this step.
11. (S)-3-Hydroxydodecanoyl-CoA <=> 3-Oxododecanoyl-CoA. Reaction R04741. No gene is listed for this step.
12. 3-Oxododecanoyl-CoA <=> Decanoyl-CoA + Acetyl-CoA. Decanoyl-CoA + Acetyl-CoA <=> CoA + 3-Oxododecanoyl-CoA (R04742, EC 2.3.1.16). Catalysed by acetyl-CoA acyltransferase: GCE65_07105.
13. Decanoyl-CoA => trans-Dec-2-enoyl-CoA. Decanoyl-CoA + FAD <=> trans-Dec-2-enoyl-CoA + FADH2 (R04754, EC 1.3.3.6). Catalysed by acyl-CoA oxidase: GCE65_14805.
14. trans-Dec-2-enoyl-CoA <=> (S)-Hydroxydecanoyl-CoA. Reaction R04744. No gene is listed for this step.
15. (S)-Hydroxydecanoyl-CoA <=> 3-Oxodecanoyl-CoA. Reaction R04743. No gene is listed for this step.
16. 3-Oxodecanoyl-CoA <=> Octanoyl-CoA + Acetyl-CoA. Octanoyl-CoA + Acetyl-CoA <=> CoA + 3-Oxodecanoyl-CoA (R03778, EC 2.3.1.16). Catalysed by acetyl-CoA acyltransferase: GCE65_07105.
17. Octanoyl-CoA => trans-Oct-2-enoyl-CoA. Octanoyl-CoA + FAD <=> trans-Oct-2-enoyl-CoA + FADH2 (R03777, EC 1.3.3.6). Catalysed by acyl-CoA oxidase: GCE65_14805.
18. trans-Oct-2-enoyl-CoA <=> (S)-3-Hydroxyoctanoyl-CoA. Reaction R04746. No gene is listed for this step.
19. (S)-3-Hydroxyoctanoyl-CoA <=> 3-Oxooctanoyl-CoA. Reaction R04745. No gene is listed for this step.
20. 3-Oxooctanoyl-CoA <=> Hexanoyl-CoA + Acetyl-CoA. Hexanoyl-CoA + Acetyl-CoA <=> CoA + 3-Oxooctanoyl-CoA (R04747, EC 2.3.1.16). Catalysed by acetyl-CoA acyltransferase: GCE65_07105.
21. Hexanoyl-CoA => trans-Hex-2-enoyl-CoA. Hexanoyl-CoA + FAD <=> trans-Hex-2-enoyl-CoA + FADH2 (R04751, EC 1.3.3.6). Catalysed by acyl-CoA oxidase: GCE65_14805.
22. trans-Hex-2-enoyl-CoA <=> (S)-Hydroxyhexanoyl-CoA. Reaction R04749. No gene is listed for this step.
23. (S)-Hydroxyhexanoyl-CoA <=> 3-Oxohexanoyl-CoA. Reaction R04748. No gene is listed for this step.
24. 3-Oxohexanoyl-CoA <=> Butanoyl-CoA + Acetyl-CoA. Acetyl-CoA + Butanoyl-CoA <=> CoA + 3-Oxohexanoyl-CoA (R01177, EC 2.3.1.16, 2.3.1.9). Catalysed by acetyl-CoA C-acetyltransferase: GCE65_14820; acetyl-CoA acyltransferase: GCE65_07105.
25. Butanoyl-CoA <=> Crotonoyl-CoA. Butanoyl-CoA + FAD <=> FADH2 + Crotonoyl-CoA (R01175, EC 1.3.3.6). Catalysed by acyl-CoA oxidase: GCE65_14805.
26. Crotonoyl-CoA <=> (S)-3-Hydroxybutanoyl-CoA. Reaction R03026. No gene is listed for this step.
27. (S)-3-Hydroxybutanoyl-CoA <=> Acetoacetyl-CoA. Reaction R01975. No gene is listed for this step.
28. Acetoacetyl-CoA <=> Acetyl-CoA. 2 Acetyl-CoA <=> CoA + Acetoacetyl-CoA (R00238, EC 2.3.1.16, 2.3.1.9). Catalysed by acetyl-CoA C-acetyltransferase: GCE65_14820; acetyl-CoA acyltransferase: GCE65_07105.

## Further reactions
- Acetyl-[acyl-carrier protein] + Malonyl-[acyl-carrier protein] => Acetoacetyl-[acp]. Acetyl-[acyl-carrier protein] + Malonyl-[acyl-carrier protein] <=> Acetoacetyl-[acp] + CO2 + Acyl-carrier protein (R04355, EC 2.3.1.179). Catalysed by 3-oxoacyl-[acyl-carrier-protein] synthase II: GCE65_03985, GCE65_08360.
- Acetoacetyl-[acp] => (3R)-3-Hydroxybutanoyl-[acyl-carrier protein]. (3R)-3-Hydroxybutanoyl-[acyl-carrier protein] + NADP+ <=> Acetoacetyl-[acp] + NADPH + H+ (R04533, EC 1.1.1.100). Catalysed by 3-oxoacyl-[acyl-carrier protein] reductase: GCE65_04015, GCE65_11600, GCE65_14830, GCE65_15305.
- But-2-enoyl-[acyl-carrier protein] => Butyryl-[acp]. Butyryl-[acp] + NADP+ <=> But-2-enoyl-[acyl-carrier protein] + NADPH + H+ (R04430, EC 1.3.1.104). Catalysed by enoyl-[acyl-carrier protein] reductase III: GCE65_03975.
- Butyryl-[acp] + Malonyl-[acyl-carrier protein] => 3-Oxohexanoyl-[acp]. Butyryl-[acp] + Malonyl-[acyl-carrier protein] <=> 3-Oxohexanoyl-[acp] + CO2 + Acyl-carrier protein (R04952, EC 2.3.1.179). Catalysed by 3-oxoacyl-[acyl-carrier-protein] synthase II: GCE65_03985, GCE65_08360.
- 3-Oxohexanoyl-[acp] => (3R)-3-Hydroxyhexanoyl-[acyl-carrier protein]. (3R)-3-Hydroxyhexanoyl-[acyl-carrier protein] + NADP+ <=> 3-Oxohexanoyl-[acp] + NADPH + H+ (R04953, EC 1.1.1.100). Catalysed by 3-oxoacyl-[acyl-carrier protein] reductase: GCE65_04015, GCE65_11600, GCE65_14830, GCE65_15305.
- trans-Hex-2-enoyl-[acp] => Hexanoyl-[acp]. Hexanoyl-[acp] + NADP+ <=> trans-Hex-2-enoyl-[acp] + NADPH + H+ (R04956, EC 1.3.1.104). Catalysed by enoyl-[acyl-carrier protein] reductase III: GCE65_03975.
- Hexanoyl-[acp] + Malonyl-[acyl-carrier protein] => 3-Oxooctanoyl-[acp]. Hexanoyl-[acp] + Malonyl-[acyl-carrier protein] <=> 3-Oxooctanoyl-[acp] + CO2 + Acyl-carrier protein (R04957, EC 2.3.1.179). Catalysed by 3-oxoacyl-[acyl-carrier-protein] synthase II: GCE65_03985, GCE65_08360.
- 3-Oxooctanoyl-[acp] => (3R)-3-Hydroxyoctanoyl-[acyl-carrier protein]. (3R)-3-Hydroxyoctanoyl-[acyl-carrier protein] + NADP+ <=> 3-Oxooctanoyl-[acp] + NADPH + H+ (R04536, EC 1.1.1.100). Catalysed by 3-oxoacyl-[acyl-carrier protein] reductase: GCE65_04015, GCE65_11600, GCE65_14830, GCE65_15305.
- trans-Oct-2-enoyl-[acp] => Octanoyl-[acp]. Octanoyl-[acp] + NADP+ <=> trans-Oct-2-enoyl-[acp] + NADPH + H+ (R04959, EC 1.3.1.104). Catalysed by enoyl-[acyl-carrier protein] reductase III: GCE65_03975.
- Octanoyl-[acp] + Malonyl-[acyl-carrier protein] => 3-Oxodecanoyl-[acp]. Octanoyl-[acp] + Malonyl-[acyl-carrier protein] <=> 3-Oxodecanoyl-[acp] + CO2 + Acyl-carrier protein (R04960, EC 2.3.1.179). Catalysed by 3-oxoacyl-[acyl-carrier-protein] synthase II: GCE65_03985, GCE65_08360.
- 3-Oxodecanoyl-[acp] => (3R)-3-Hydroxydecanoyl-[acyl-carrier protein]. (3R)-3-Hydroxydecanoyl-[acyl-carrier protein] + NADP+ <=> 3-Oxodecanoyl-[acp] + NADPH (R04534, EC 1.1.1.100). Catalysed by 3-oxoacyl-[acyl-carrier protein] reductase: GCE65_04015, GCE65_11600, GCE65_14830, GCE65_15305.
- trans-Dec-2-enoyl-[acp] => Decanoyl-[acp]. Decanoyl-[acp] + NADP+ <=> trans-Dec-2-enoyl-[acp] + NADPH + H+ (R04962, EC 1.3.1.104). Catalysed by enoyl-[acyl-carrier protein] reductase III: GCE65_03975.
- Decanoyl-[acp] + Malonyl-[acyl-carrier protein] => 3-Oxododecanoyl-[acp]. Decanoyl-[acp] + Malonyl-[acyl-carrier protein] <=> 3-Oxododecanoyl-[acp] + CO2 + Acyl-carrier protein (R04963, EC 2.3.1.179). Catalysed by 3-oxoacyl-[acyl-carrier-protein] synthase II: GCE65_03985, GCE65_08360.
- 3-Oxododecanoyl-[acp] => (3R)-3-Hydroxydodecanoyl-[acyl-carrier protein]. (3R)-3-Hydroxydodecanoyl-[acyl-carrier protein] + NADP+ <=> 3-Oxododecanoyl-[acp] + NADPH + H+ (R04964, EC 1.1.1.100). Catalysed by 3-oxoacyl-[acyl-carrier protein] reductase: GCE65_04015, GCE65_11600, GCE65_14830, GCE65_15305.
- trans-Dodec-2-enoyl-[acp] => Dodecanoyl-[acyl-carrier protein]. Dodecanoyl-[acyl-carrier protein] + NADP+ <=> trans-Dodec-2-enoyl-[acp] + NADPH + H+ (R04725, EC 1.3.1.104). Catalysed by enoyl-[acyl-carrier protein] reductase III: GCE65_03975.
- Dodecanoyl-[acyl-carrier protein] + Malonyl-[acyl-carrier protein] => 3-Oxotetradecanoyl-[acp]. Dodecanoyl-[acyl-carrier protein] + Malonyl-[acyl-carrier protein] <=> 3-Oxotetradecanoyl-[acp] + CO2 + Acyl-carrier protein (R04726, EC 2.3.1.179). Catalysed by 3-oxoacyl-[acyl-carrier-protein] synthase II: GCE65_03985, GCE65_08360.
- 3-Oxotetradecanoyl-[acp] => (3R)-3-Hydroxytetradecanoyl-[acyl-carrier protein]. (3R)-3-Hydroxytetradecanoyl-[acyl-carrier protein] + NADP+ <=> 3-Oxotetradecanoyl-[acp] + NADPH + H+ (R04566, EC 1.1.1.100). Catalysed by 3-oxoacyl-[acyl-carrier protein] reductase: GCE65_04015, GCE65_11600, GCE65_14830, GCE65_15305.
- trans-Tetradec-2-enoyl-[acp] => Tetradecanoyl-[acp]. Tetradecanoyl-[acp] + NADP+ <=> trans-Tetradec-2-enoyl-[acp] + NADPH + H+ (R04967, EC 1.3.1.104). Catalysed by enoyl-[acyl-carrier protein] reductase III: GCE65_03975.
- Tetradecanoyl-[acp] + Malonyl-[acyl-carrier protein] => 3-Oxohexadecanoyl-[acp]. Tetradecanoyl-[acp] + Malonyl-[acyl-carrier protein] <=> 3-Oxohexadecanoyl-[acp] + CO2 + Acyl-carrier protein (R04968, EC 2.3.1.179). Catalysed by 3-oxoacyl-[acyl-carrier-protein] synthase II: GCE65_03985, GCE65_08360.
- 3-Oxohexadecanoyl-[acp] => (3R)-3-Hydroxypalmitoyl-[acyl-carrier protein]. (3R)-3-Hydroxypalmitoyl-[acyl-carrier protein] + NADP+ <=> 3-Oxohexadecanoyl-[acp] + NADPH + H+ (R04543, EC 1.1.1.100). Catalysed by 3-oxoacyl-[acyl-carrier protein] reductase: GCE65_04015, GCE65_11600, GCE65_14830, GCE65_15305.
- trans-Hexadec-2-enoyl-[acp] => Hexadecanoyl-[acp]. Hexadecanoyl-[acp] + NADP+ <=> trans-Hexadec-2-enoyl-[acp] + NADPH + H+ (R04970, EC 1.3.1.104). Catalysed by enoyl-[acyl-carrier protein] reductase III: GCE65_03975.
- (6Z,9Z,12Z,15Z,18Z,21Z)-Tetracosahexaenoyl-CoA => (2E,6Z,9Z,12Z,15Z,18Z,21Z)-Tetracosaheptaenoyl-CoA. (6Z,9Z,12Z,15Z,18Z,21Z)-Tetracosahexaenoyl-CoA + Oxygen <=> (2E,6Z,9Z,12Z,15Z,18Z,21Z)-Tetracosaheptaenoyl-CoA + Hydrogen peroxide (R07934, EC 1.3.3.6). Catalysed by acyl-CoA oxidase: GCE65_14805.
- (6Z,9Z,12Z,15Z,18Z)-Tetracosapentaenoyl-CoA => (2E,6Z,9Z,12Z,15Z,18Z)-Tetracosahexaenoyl-CoA. (6Z,9Z,12Z,15Z,18Z)-Tetracosapentaenoyl-CoA + Oxygen <=> (2E,6Z,9Z,12Z,15Z,18Z)-Tetracosahexaenoyl-CoA + Hydrogen peroxide (R07950, EC 1.3.3.6). Catalysed by acyl-CoA oxidase: GCE65_14805.
- Acetyl-CoA => Malonyl-CoA. ATP + Acetyl-CoA + HCO3- <=> ADP + Orthophosphate + Malonyl-CoA (R00742, EC 6.4.1.2). Catalysed by acetyl-CoA/propionyl-CoA/long-chain acyl-CoA carboxylase, biotin carboxylase, biotin carboxyl carrier protein: GCE65_04170.
- Acetyl-CoA + Malonyl-[acyl-carrier protein] => Acetoacetyl-[acp]. Acetyl-CoA + Malonyl-[acyl-carrier protein] <=> Acetoacetyl-[acp] + CoA + CO2 (R10707, EC 2.3.1.180). Catalysed by 3-oxoacyl-[acyl-carrier-protein] synthase III: fabH (GCE65_08350).
- Hexadecanoic acid => Palmitoyl-CoA. ATP + Hexadecanoic acid + CoA <=> AMP + Palmitoyl-CoA + Diphosphate (R01280, EC 6.2.1.3). Catalysed by long-chain-fatty-acid---CoA ligase: GCE65_02470, GCE65_06870.
- Hexadecanoyl-[acp] => 3-Oxostearoyl-[acp]. Hexadecanoyl-[acp] + Malonyl-[acyl-carrier protein] <=> 3-Oxostearoyl-[acp] + Acyl-carrier protein + CO2 (R07762, EC 2.3.1.179). Catalysed by 3-oxoacyl-[acyl-carrier-protein] synthase II: GCE65_03985, GCE65_08360.
- 3-Oxostearoyl-[acp] => (3R)-3-Hydroxyoctadecanoyl-[acyl-carrier protein]. 3-Oxostearoyl-[acp] + NADPH + H+ <=> (3R)-3-Hydroxyoctadecanoyl-[acyl-carrier protein] + NADP+ (R07763, EC 1.1.1.100). Catalysed by 3-oxoacyl-[acyl-carrier protein] reductase: GCE65_04015, GCE65_11600, GCE65_14830, GCE65_15305.

## Modules complete in this genome
- beta-Oxidation, acyl-CoA synthesis (M00086)
